Metabolic pathways - Pluralibacter gergoviae (part 1 of 11)
KEGG pathway pge01100
Organism: Pluralibacter gergoviae (Prokaryotes > Bacteria > Enterobacteria > Pluralibacter)
Projected from a reference pathway through KEGG orthologs, so not all of it need apply to this organism.
Class: Pathway map

## Fatty acid biosynthesis, elongation (module M00083, complete in this genome)
Step 1: Acetyl-[acyl-carrier protein] + Malonyl-[acyl-carrier protein] <=> Acetoacetyl-[acp]. Acetyl-[acyl-carrier protein] + Malonyl-[acyl-carrier protein] <=> Acetoacetyl-[acp] + CO2 + Acyl-carrier protein (R04355, EC 2.3.1.179, 2.3.1.41). Catalysed by 3-oxoacyl-[acyl-carrier-protein] synthase I: LG71_11630; 3-oxoacyl-[acyl-carrier-protein] synthase II: LG71_06190, LG71_18915.
Step 2: Acetoacetyl-[acp] <=> (3R)-3-Hydroxybutanoyl-[acyl-carrier protein]. (3R)-3-Hydroxybutanoyl-[acyl-carrier protein] + NADP+ <=> Acetoacetyl-[acp] + NADPH + H+ (R04533, EC 1.1.1.100). Catalysed by 3-oxoacyl-[acyl-carrier protein] reductase: LG71_06205, LG71_12110, fabG (LG71_18925), LG71_23675.
Step 3: (3R)-3-Hydroxybutanoyl-[acyl-carrier protein] <=> But-2-enoyl-[acyl-carrier protein]. (3R)-3-Hydroxybutanoyl-[acyl-carrier protein] <=> But-2-enoyl-[acyl-carrier protein] + H2O (R04428, EC 4.2.1.59). Catalysed by 3-hydroxyacyl-[acyl-carrier protein] dehydratase / trans-2-decenoyl-[acyl-carrier protein] isomerase: LG71_19795; 3-hydroxyacyl-[acyl-carrier-protein] dehydratase: LG71_24175.
Step 4: But-2-enoyl-[acyl-carrier protein] <=> Butyryl-[acp]. Butyryl-[acp] + NAD+ <=> But-2-enoyl-[acyl-carrier protein] + NADH + H+ (R04429, EC 1.3.1.9). Catalysed by enoyl-[acyl-carrier protein] reductase I: LG71_18155. Alternatively: Butyryl-[acp] + NADP+ <=> But-2-enoyl-[acyl-carrier protein] + NADPH + H+ (R04430, EC 1.3.1.10). Catalysed by enoyl-[acyl-carrier protein] reductase I: LG71_18155.
Step 5: Butyryl-[acp] + Malonyl-[acyl-carrier protein] <=> 3-Oxohexanoyl-[acp]. Butyryl-[acp] + Malonyl-[acyl-carrier protein] <=> 3-Oxohexanoyl-[acp] + CO2 + Acyl-carrier protein (R04952, EC 2.3.1.179, 2.3.1.41). Catalysed by 3-oxoacyl-[acyl-carrier-protein] synthase I: LG71_11630; 3-oxoacyl-[acyl-carrier-protein] synthase II: LG71_06190, LG71_18915.
Step 6: 3-Oxohexanoyl-[acp] <=> (3R)-3-Hydroxyhexanoyl-[acyl-carrier protein]. (3R)-3-Hydroxyhexanoyl-[acyl-carrier protein] + NADP+ <=> 3-Oxohexanoyl-[acp] + NADPH + H+ (R04953, EC 1.1.1.100). Catalysed by 3-oxoacyl-[acyl-carrier protein] reductase: LG71_06205, LG71_12110, fabG, LG71_23675.
Step 7: (3R)-3-Hydroxyhexanoyl-[acyl-carrier protein] <=> trans-Hex-2-enoyl-[acp]. (3R)-3-Hydroxyhexanoyl-[acyl-carrier protein] <=> trans-Hex-2-enoyl-[acp] + H2O (R04954, EC 4.2.1.59). Catalysed by 3-hydroxyacyl-[acyl-carrier protein] dehydratase / trans-2-decenoyl-[acyl-carrier protein] isomerase: LG71_19795; 3-hydroxyacyl-[acyl-carrier-protein] dehydratase: LG71_24175.
Step 8: trans-Hex-2-enoyl-[acp] <=> Hexanoyl-[acp]. Hexanoyl-[acp] + NAD+ <=> trans-Hex-2-enoyl-[acp] + NADH + H+ (R04955, EC 1.3.1.9). Catalysed by enoyl-[acyl-carrier protein] reductase I: LG71_18155. Alternatively: Hexanoyl-[acp] + NADP+ <=> trans-Hex-2-enoyl-[acp] + NADPH + H+ (R04956, EC 1.3.1.10). Catalysed by enoyl-[acyl-carrier protein] reductase I: LG71_18155.
Step 9: Hexanoyl-[acp] + Malonyl-[acyl-carrier protein] <=> 3-Oxooctanoyl-[acp]. Hexanoyl-[acp] + Malonyl-[acyl-carrier protein] <=> 3-Oxooctanoyl-[acp] + CO2 + Acyl-carrier protein (R04957, EC 2.3.1.179, 2.3.1.41). Catalysed by 3-oxoacyl-[acyl-carrier-protein] synthase I: LG71_11630; 3-oxoacyl-[acyl-carrier-protein] synthase II: LG71_06190, LG71_18915.
Step 10: 3-Oxooctanoyl-[acp] <=> (3R)-3-Hydroxyoctanoyl-[acyl-carrier protein]. (3R)-3-Hydroxyoctanoyl-[acyl-carrier protein] + NADP+ <=> 3-Oxooctanoyl-[acp] + NADPH + H+ (R04536, EC 1.1.1.100). Catalysed by 3-oxoacyl-[acyl-carrier protein] reductase: LG71_06205, LG71_12110, fabG, LG71_23675.
Step 11: (3R)-3-Hydroxyoctanoyl-[acyl-carrier protein] <=> trans-Oct-2-enoyl-[acp]. (3R)-3-Hydroxyoctanoyl-[acyl-carrier protein] <=> trans-Oct-2-enoyl-[acp] + H2O (R04537, EC 4.2.1.59). Catalysed by 3-hydroxyacyl-[acyl-carrier protein] dehydratase / trans-2-decenoyl-[acyl-carrier protein] isomerase: LG71_19795; 3-hydroxyacyl-[acyl-carrier-protein] dehydratase: LG71_24175.
Step 12: trans-Oct-2-enoyl-[acp] <=> Octanoyl-[acp]. Octanoyl-[acp] + NAD+ <=> trans-Oct-2-enoyl-[acp] + NADH + H+ (R04958, EC 1.3.1.9). Catalysed by enoyl-[acyl-carrier protein] reductase I: LG71_18155. Alternatively: Octanoyl-[acp] + NADP+ <=> trans-Oct-2-enoyl-[acp] + NADPH + H+ (R04959, EC 1.3.1.10). Catalysed by enoyl-[acyl-carrier protein] reductase I: LG71_18155.
Step 13: Octanoyl-[acp] + Malonyl-[acyl-carrier protein] <=> 3-Oxodecanoyl-[acp]. Octanoyl-[acp] + Malonyl-[acyl-carrier protein] <=> 3-Oxodecanoyl-[acp] + CO2 + Acyl-carrier protein (R04960, EC 2.3.1.179, 2.3.1.41). Catalysed by 3-oxoacyl-[acyl-carrier-protein] synthase I: LG71_11630; 3-oxoacyl-[acyl-carrier-protein] synthase II: LG71_06190, LG71_18915.
Step 14: 3-Oxodecanoyl-[acp] <=> (3R)-3-Hydroxydecanoyl-[acyl-carrier protein]. (3R)-3-Hydroxydecanoyl-[acyl-carrier protein] + NADP+ <=> 3-Oxodecanoyl-[acp] + NADPH (R04534, EC 1.1.1.100). Catalysed by 3-oxoacyl-[acyl-carrier protein] reductase: LG71_06205, LG71_12110, fabG, LG71_23675.
Step 15: (3R)-3-Hydroxydecanoyl-[acyl-carrier protein] <=> trans-Dec-2-enoyl-[acp]. (3R)-3-Hydroxydecanoyl-[acyl-carrier protein] <=> trans-Dec-2-enoyl-[acp] + H2O (R04535, EC 4.2.1.59). Catalysed by 3-hydroxyacyl-[acyl-carrier protein] dehydratase / trans-2-decenoyl-[acyl-carrier protein] isomerase: LG71_19795; 3-hydroxyacyl-[acyl-carrier-protein] dehydratase: LG71_24175.
Step 16: trans-Dec-2-enoyl-[acp] <=> Decanoyl-[acp]. Decanoyl-[acp] + NAD+ <=> trans-Dec-2-enoyl-[acp] + NADH + H+ (R04961, EC 1.3.1.9). Catalysed by enoyl-[acyl-carrier protein] reductase I: LG71_18155. Alternatively: Decanoyl-[acp] + NADP+ <=> trans-Dec-2-enoyl-[acp] + NADPH + H+ (R04962, EC 1.3.1.10). Catalysed by enoyl-[acyl-carrier protein] reductase I: LG71_18155.
Step 17: Decanoyl-[acp] + Malonyl-[acyl-carrier protein] <=> 3-Oxododecanoyl-[acp]. Decanoyl-[acp] + Malonyl-[acyl-carrier protein] <=> 3-Oxododecanoyl-[acp] + CO2 + Acyl-carrier protein (R04963, EC 2.3.1.179, 2.3.1.41). Catalysed by 3-oxoacyl-[acyl-carrier-protein] synthase I: LG71_11630; 3-oxoacyl-[acyl-carrier-protein] synthase II: LG71_06190, LG71_18915.
Step 18: 3-Oxododecanoyl-[acp] <=> (3R)-3-Hydroxydodecanoyl-[acyl-carrier protein]. (3R)-3-Hydroxydodecanoyl-[acyl-carrier protein] + NADP+ <=> 3-Oxododecanoyl-[acp] + NADPH + H+ (R04964, EC 1.1.1.100). Catalysed by 3-oxoacyl-[acyl-carrier protein] reductase: LG71_06205, LG71_12110, fabG, LG71_23675.
Step 19: (3R)-3-Hydroxydodecanoyl-[acyl-carrier protein] <=> trans-Dodec-2-enoyl-[acp]. (3R)-3-Hydroxydodecanoyl-[acyl-carrier protein] <=> trans-Dodec-2-enoyl-[acp] + H2O (R04965, EC 4.2.1.59). Catalysed by 3-hydroxyacyl-[acyl-carrier protein] dehydratase / trans-2-decenoyl-[acyl-carrier protein] isomerase: LG71_19795; 3-hydroxyacyl-[acyl-carrier-protein] dehydratase: LG71_24175.
Step 20: trans-Dodec-2-enoyl-[acp] <=> Dodecanoyl-[acyl-carrier protein]. Dodecanoyl-[acyl-carrier protein] + NAD+ <=> trans-Dodec-2-enoyl-[acp] + NADH + H+ (R04724, EC 1.3.1.9). Catalysed by enoyl-[acyl-carrier protein] reductase I: LG71_18155. Alternatively: Dodecanoyl-[acyl-carrier protein] + NADP+ <=> trans-Dodec-2-enoyl-[acp] + NADPH + H+ (R04725, EC 1.3.1.10). Catalysed by enoyl-[acyl-carrier protein] reductase I: LG71_18155.
Step 21: Dodecanoyl-[acyl-carrier protein] + Malonyl-[acyl-carrier protein] <=> 3-Oxotetradecanoyl-[acp]. Dodecanoyl-[acyl-carrier protein] + Malonyl-[acyl-carrier protein] <=> 3-Oxotetradecanoyl-[acp] + CO2 + Acyl-carrier protein (R04726, EC 2.3.1.179, 2.3.1.41). Catalysed by 3-oxoacyl-[acyl-carrier-protein] synthase I: LG71_11630; 3-oxoacyl-[acyl-carrier-protein] synthase II: LG71_06190, LG71_18915.
Step 22: 3-Oxotetradecanoyl-[acp] <=> (3R)-3-Hydroxytetradecanoyl-[acyl-carrier protein]. (3R)-3-Hydroxytetradecanoyl-[acyl-carrier protein] + NADP+ <=> 3-Oxotetradecanoyl-[acp] + NADPH + H+ (R04566, EC 1.1.1.100). Catalysed by 3-oxoacyl-[acyl-carrier protein] reductase: LG71_06205, LG71_12110, fabG, LG71_23675.
Step 23: (3R)-3-Hydroxytetradecanoyl-[acyl-carrier protein] <=> trans-Tetradec-2-enoyl-[acp]. (3R)-3-Hydroxytetradecanoyl-[acyl-carrier protein] <=> trans-Tetradec-2-enoyl-[acp] + H2O (R04568, EC 4.2.1.59). Catalysed by 3-hydroxyacyl-[acyl-carrier protein] dehydratase / trans-2-decenoyl-[acyl-carrier protein] isomerase: LG71_19795; 3-hydroxyacyl-[acyl-carrier-protein] dehydratase: LG71_24175.
Step 24: trans-Tetradec-2-enoyl-[acp] <=> Tetradecanoyl-[acp]. Tetradecanoyl-[acp] + NAD+ <=> trans-Tetradec-2-enoyl-[acp] + NADH + H+ (R04966, EC 1.3.1.9). Catalysed by enoyl-[acyl-carrier protein] reductase I: LG71_18155. Alternatively: Tetradecanoyl-[acp] + NADP+ <=> trans-Tetradec-2-enoyl-[acp] + NADPH + H+ (R04967, EC 1.3.1.10). Catalysed by enoyl-[acyl-carrier protein] reductase I: LG71_18155.
Step 25: Tetradecanoyl-[acp] + Malonyl-[acyl-carrier protein] <=> 3-Oxohexadecanoyl-[acp]. Tetradecanoyl-[acp] + Malonyl-[acyl-carrier protein] <=> 3-Oxohexadecanoyl-[acp] + CO2 + Acyl-carrier protein (R04968, EC 2.3.1.179, 2.3.1.41). Catalysed by 3-oxoacyl-[acyl-carrier-protein] synthase I: LG71_11630; 3-oxoacyl-[acyl-carrier-protein] synthase II: LG71_06190, LG71_18915.
Step 26: 3-Oxohexadecanoyl-[acp] <=> (3R)-3-Hydroxypalmitoyl-[acyl-carrier protein]. (3R)-3-Hydroxypalmitoyl-[acyl-carrier protein] + NADP+ <=> 3-Oxohexadecanoyl-[acp] + NADPH + H+ (R04543, EC 1.1.1.100). Catalysed by 3-oxoacyl-[acyl-carrier protein] reductase: LG71_06205, LG71_12110, fabG, LG71_23675.
Step 27: (3R)-3-Hydroxypalmitoyl-[acyl-carrier protein] <=> trans-Hexadec-2-enoyl-[acp]. (3R)-3-Hydroxypalmitoyl-[acyl-carrier protein] <=> trans-Hexadec-2-enoyl-[acp] + H2O (R04544, EC 4.2.1.59). Catalysed by 3-hydroxyacyl-[acyl-carrier protein] dehydratase / trans-2-decenoyl-[acyl-carrier protein] isomerase: LG71_19795; 3-hydroxyacyl-[acyl-carrier-protein] dehydratase: LG71_24175.
Step 28: trans-Hexadec-2-enoyl-[acp] <=> Hexadecanoyl-[acp]. Hexadecanoyl-[acp] + NAD+ <=> trans-Hexadec-2-enoyl-[acp] + NADH + H+ (R04969, EC 1.3.1.9). Catalysed by enoyl-[acyl-carrier protein] reductase I: LG71_18155. Alternatively: Hexadecanoyl-[acp] + NADP+ <=> trans-Hexadec-2-enoyl-[acp] + NADPH + H+ (R04970, EC 1.3.1.10). Catalysed by enoyl-[acyl-carrier protein] reductase I: LG71_18155.

## beta-Oxidation (module M00087, complete in this genome)
Step 1: Palmitoyl-CoA <=> trans-Hexadec-2-enoyl-CoA. Palmitoyl-CoA + FAD <=> trans-Hexadec-2-enoyl-CoA + FADH2 (R01279, EC 1.3.8.7, 1.3.99.-). Catalysed by acyl-CoA dehydrogenase: LG71_13510; acyl-CoA dehydrogenase: fadE (LG71_23915).
Step 2: trans-Hexadec-2-enoyl-CoA <=> (S)-3-Hydroxyhexadecanoyl-CoA. (S)-3-Hydroxyhexadecanoyl-CoA <=> trans-Hexadec-2-enoyl-CoA + H2O (R04738, EC 4.2.1.17). Catalysed by enoyl-CoA hydratase: LG71_17835; 3-hydroxyacyl-CoA dehydrogenase / enoyl-CoA hydratase / 3-hydroxybutyryl-CoA epimerase: fadJ (LG71_11565); 3-hydroxyacyl-CoA dehydrogenase / enoyl-CoA hydratase / 3-hydroxybutyryl-CoA epimerase / enoyl-CoA isomerase: fadB (LG71_05240).
Step 3: (S)-3-Hydroxyhexadecanoyl-CoA <=> 3-Oxopalmitoyl-CoA. (S)-3-Hydroxyhexadecanoyl-CoA + NAD+ <=> 3-Oxopalmitoyl-CoA + NADH + H+ (R04737, EC 1.1.1.35). Catalysed by 3-hydroxyacyl-CoA dehydrogenase / enoyl-CoA hydratase / 3-hydroxybutyryl-CoA epimerase: fadJ; 3-hydroxyacyl-CoA dehydrogenase / enoyl-CoA hydratase / 3-hydroxybutyryl-CoA epimerase / enoyl-CoA isomerase: fadB.
Step 4: 3-Oxopalmitoyl-CoA <=> Tetradecanoyl-CoA + Acetyl-CoA. Tetradecanoyl-CoA + Acetyl-CoA <=> CoA + 3-Oxopalmitoyl-CoA (R03991, EC 2.3.1.16). Catalysed by acetyl-CoA acyltransferase: fadA (LG71_05235), fadI (LG71_11560).
Step 5: Tetradecanoyl-CoA <=> trans-Tetradec-2-enoyl-CoA. Tetradecanoyl-CoA + FAD <=> trans-Tetradec-2-enoyl-CoA + FADH2 (R03990, EC 1.3.8.7, 1.3.99.-). Catalysed by acyl-CoA dehydrogenase: LG71_13510; acyl-CoA dehydrogenase: fadE.
Step 6: trans-Tetradec-2-enoyl-CoA <=> (S)-3-Hydroxytetradecanoyl-CoA. (S)-3-Hydroxytetradecanoyl-CoA <=> trans-Tetradec-2-enoyl-CoA + H2O (R04740, EC 4.2.1.17). Catalysed by enoyl-CoA hydratase: LG71_17835; 3-hydroxyacyl-CoA dehydrogenase / enoyl-CoA hydratase / 3-hydroxybutyryl-CoA epimerase: fadJ; 3-hydroxyacyl-CoA dehydrogenase / enoyl-CoA hydratase / 3-hydroxybutyryl-CoA epimerase / enoyl-CoA isomerase: fadB.
Step 7: (S)-3-Hydroxytetradecanoyl-CoA <=> 3-Oxotetradecanoyl-CoA. (S)-3-Hydroxytetradecanoyl-CoA + NAD+ <=> 3-Oxotetradecanoyl-CoA + NADH (R04739, EC 1.1.1.35). Catalysed by 3-hydroxyacyl-CoA dehydrogenase / enoyl-CoA hydratase / 3-hydroxybutyryl-CoA epimerase: fadJ; 3-hydroxyacyl-CoA dehydrogenase / enoyl-CoA hydratase / 3-hydroxybutyryl-CoA epimerase / enoyl-CoA isomerase: fadB.
Step 8: 3-Oxotetradecanoyl-CoA <=> Lauroyl-CoA + Acetyl-CoA. Lauroyl-CoA + Acetyl-CoA <=> CoA + 3-Oxotetradecanoyl-CoA (R03858, EC 2.3.1.16). Catalysed by acetyl-CoA acyltransferase: fadA, fadI.
Step 9: Lauroyl-CoA <=> 2-trans-Dodecenoyl-CoA. Lauroyl-CoA + FAD <=> 2-trans-Dodecenoyl-CoA + FADH2 (R03857, EC 1.3.8.7, 1.3.99.-). Catalysed by acyl-CoA dehydrogenase: LG71_13510; acyl-CoA dehydrogenase: fadE.
Step 10: 2-trans-Dodecenoyl-CoA <=> (S)-3-Hydroxydodecanoyl-CoA. (S)-3-Hydroxydodecanoyl-CoA <=> 2-trans-Dodecenoyl-CoA + H2O (R04170, EC 4.2.1.17). Catalysed by enoyl-CoA hydratase: LG71_17835; 3-hydroxyacyl-CoA dehydrogenase / enoyl-CoA hydratase / 3-hydroxybutyryl-CoA epimerase: fadJ; 3-hydroxyacyl-CoA dehydrogenase / enoyl-CoA hydratase / 3-hydroxybutyryl-CoA epimerase / enoyl-CoA isomerase: fadB.
Step 11: (S)-3-Hydroxydodecanoyl-CoA <=> 3-Oxododecanoyl-CoA. (S)-3-Hydroxydodecanoyl-CoA + NAD+ <=> 3-Oxododecanoyl-CoA + NADH + H+ (R04741, EC 1.1.1.35). Catalysed by 3-hydroxyacyl-CoA dehydrogenase / enoyl-CoA hydratase / 3-hydroxybutyryl-CoA epimerase: fadJ; 3-hydroxyacyl-CoA dehydrogenase / enoyl-CoA hydratase / 3-hydroxybutyryl-CoA epimerase / enoyl-CoA isomerase: fadB.
Step 12: 3-Oxododecanoyl-CoA <=> Decanoyl-CoA + Acetyl-CoA. Decanoyl-CoA + Acetyl-CoA <=> CoA + 3-Oxododecanoyl-CoA (R04742, EC 2.3.1.16). Catalysed by acetyl-CoA acyltransferase: fadA, fadI.
Step 13: Decanoyl-CoA <=> trans-Dec-2-enoyl-CoA. Decanoyl-CoA + FAD <=> trans-Dec-2-enoyl-CoA + FADH2 (R04754, EC 1.3.8.7, 1.3.99.-). Catalysed by acyl-CoA dehydrogenase: LG71_13510; acyl-CoA dehydrogenase: fadE.
Step 14: trans-Dec-2-enoyl-CoA <=> (S)-Hydroxydecanoyl-CoA. (S)-Hydroxydecanoyl-CoA <=> trans-Dec-2-enoyl-CoA + H2O (R04744, EC 4.2.1.17). Catalysed by enoyl-CoA hydratase: LG71_17835; 3-hydroxyacyl-CoA dehydrogenase / enoyl-CoA hydratase / 3-hydroxybutyryl-CoA epimerase: fadJ; 3-hydroxyacyl-CoA dehydrogenase / enoyl-CoA hydratase / 3-hydroxybutyryl-CoA epimerase / enoyl-CoA isomerase: fadB.
Step 15: (S)-Hydroxydecanoyl-CoA <=> 3-Oxodecanoyl-CoA. Reaction R04743. No gene is listed for this step.
Step 16: 3-Oxodecanoyl-CoA <=> Octanoyl-CoA + Acetyl-CoA. Octanoyl-CoA + Acetyl-CoA <=> CoA + 3-Oxodecanoyl-CoA (R03778, EC 2.3.1.16). Catalysed by acetyl-CoA acyltransferase: fadA, fadI.
Step 17: Octanoyl-CoA <=> trans-Oct-2-enoyl-CoA. Octanoyl-CoA + FAD <=> trans-Oct-2-enoyl-CoA + FADH2 (R03777, EC 1.3.8.7, 1.3.99.-). Catalysed by acyl-CoA dehydrogenase: LG71_13510; acyl-CoA dehydrogenase: fadE.
Step 18: trans-Oct-2-enoyl-CoA <=> (S)-3-Hydroxyoctanoyl-CoA. (S)-3-Hydroxyoctanoyl-CoA <=> trans-Oct-2-enoyl-CoA + H2O (R04746, EC 4.2.1.17). Catalysed by enoyl-CoA hydratase: LG71_17835; 3-hydroxyacyl-CoA dehydrogenase / enoyl-CoA hydratase / 3-hydroxybutyryl-CoA epimerase: fadJ; 3-hydroxyacyl-CoA dehydrogenase / enoyl-CoA hydratase / 3-hydroxybutyryl-CoA epimerase / enoyl-CoA isomerase: fadB.
Step 19: (S)-3-Hydroxyoctanoyl-CoA <=> 3-Oxooctanoyl-CoA. (S)-3-Hydroxyoctanoyl-CoA + NAD+ <=> 3-Oxooctanoyl-CoA + NADH + H+ (R04745, EC 1.1.1.35). Catalysed by 3-hydroxyacyl-CoA dehydrogenase / enoyl-CoA hydratase / 3-hydroxybutyryl-CoA epimerase: fadJ; 3-hydroxyacyl-CoA dehydrogenase / enoyl-CoA hydratase / 3-hydroxybutyryl-CoA epimerase / enoyl-CoA isomerase: fadB.
Step 20: 3-Oxooctanoyl-CoA <=> Hexanoyl-CoA + Acetyl-CoA. Hexanoyl-CoA + Acetyl-CoA <=> CoA + 3-Oxooctanoyl-CoA (R04747, EC 2.3.1.16). Catalysed by acetyl-CoA acyltransferase: fadA, fadI.
Step 21: Hexanoyl-CoA <=> trans-Hex-2-enoyl-CoA. Hexanoyl-CoA + FAD <=> trans-Hex-2-enoyl-CoA + FADH2 (R04751, EC 1.3.8.7, 1.3.99.-). Catalysed by acyl-CoA dehydrogenase: LG71_13510; acyl-CoA dehydrogenase: fadE.
Step 22: trans-Hex-2-enoyl-CoA <=> (S)-Hydroxyhexanoyl-CoA. (S)-Hydroxyhexanoyl-CoA <=> trans-Hex-2-enoyl-CoA + H2O (R04749, EC 4.2.1.17). Catalysed by enoyl-CoA hydratase: LG71_17835; 3-hydroxyacyl-CoA dehydrogenase / enoyl-CoA hydratase / 3-hydroxybutyryl-CoA epimerase: fadJ; 3-hydroxyacyl-CoA dehydrogenase / enoyl-CoA hydratase / 3-hydroxybutyryl-CoA epimerase / enoyl-CoA isomerase: fadB.
Step 23: (S)-Hydroxyhexanoyl-CoA <=> 3-Oxohexanoyl-CoA. (S)-Hydroxyhexanoyl-CoA + NAD+ <=> 3-Oxohexanoyl-CoA + NADH + H+ (R04748, EC 1.1.1.35). Catalysed by 3-hydroxyacyl-CoA dehydrogenase / enoyl-CoA hydratase / 3-hydroxybutyryl-CoA epimerase: fadJ; 3-hydroxyacyl-CoA dehydrogenase / enoyl-CoA hydratase / 3-hydroxybutyryl-CoA epimerase / enoyl-CoA isomerase: fadB.
Step 24: 3-Oxohexanoyl-CoA <=> Butanoyl-CoA + Acetyl-CoA. Acetyl-CoA + Butanoyl-CoA <=> CoA + 3-Oxohexanoyl-CoA (R01177, EC 2.3.1.16, 2.3.1.9). Catalysed by acetyl-CoA C-acetyltransferase: LG71_09045, LG71_14350; acetyl-CoA acyltransferase: fadA, fadI.
Step 25: Butanoyl-CoA <=> Crotonoyl-CoA. Butanoyl-CoA + FAD <=> FADH2 + Crotonoyl-CoA (R01175, EC 1.3.8.7, 1.3.99.-). Catalysed by acyl-CoA dehydrogenase: LG71_13510; acyl-CoA dehydrogenase: fadE.
Step 26: Crotonoyl-CoA <=> (S)-3-Hydroxybutanoyl-CoA. (S)-3-Hydroxybutanoyl-CoA <=> Crotonoyl-CoA + H2O (R03026, EC 4.2.1.17). Catalysed by enoyl-CoA hydratase: LG71_17835; 3-hydroxyacyl-CoA dehydrogenase / enoyl-CoA hydratase / 3-hydroxybutyryl-CoA epimerase: fadJ; 3-hydroxyacyl-CoA dehydrogenase / enoyl-CoA hydratase / 3-hydroxybutyryl-CoA epimerase / enoyl-CoA isomerase: fadB.
Step 27: (S)-3-Hydroxybutanoyl-CoA <=> Acetoacetyl-CoA. (S)-3-Hydroxybutanoyl-CoA + NAD+ <=> Acetoacetyl-CoA + NADH + H+ (R01975, EC 1.1.1.35). Catalysed by 3-hydroxyacyl-CoA dehydrogenase / enoyl-CoA hydratase / 3-hydroxybutyryl-CoA epimerase: fadJ; 3-hydroxyacyl-CoA dehydrogenase / enoyl-CoA hydratase / 3-hydroxybutyryl-CoA epimerase / enoyl-CoA isomerase: fadB.
Step 28: Acetoacetyl-CoA <=> Acetyl-CoA. 2 Acetyl-CoA <=> CoA + Acetoacetyl-CoA (R00238, EC 2.3.1.16, 2.3.1.9). Catalysed by acetyl-CoA C-acetyltransferase: LG71_09045, LG71_14350; acetyl-CoA acyltransferase: fadA, fadI.

## Citrate cycle (TCA cycle, Krebs cycle) (module M00009, complete in this genome)
Step 1: Acetyl-CoA + Oxaloacetate <=> Citrate. Citrate + CoA <=> Acetyl-CoA + H2O + Oxaloacetate (R00351, EC 2.3.3.1, 2.3.3.5). Catalysed by citrate synthase: gltA (LG71_21290); 2-methylcitrate synthase: LG71_00505.
Step 2: Citrate <=> Isocitrate. Citrate <=> cis-Aconitate + H2O (R01325, EC 4.2.1.3). Catalysed by aconitate hydratase: LG71_18220; aconitate hydratase 2 / 2-methylisocitrate dehydratase: LG71_24475. Then: Isocitrate <=> cis-Aconitate + H2O (R01900, EC 4.2.1.3). Catalysed by aconitate hydratase: LG71_18220; aconitate hydratase 2 / 2-methylisocitrate dehydratase: LG71_24475. Alternatively: Citrate <=> Isocitrate (R01324, EC 4.2.1.3). Catalysed by aconitate hydratase: LG71_18220; aconitate hydratase 2 / 2-methylisocitrate dehydratase: LG71_24475.
Step 3: Isocitrate <=> 2-Oxoglutarate. Isocitrate + NADP+ <=> Oxalosuccinate + NADPH + H+ (R01899, EC 1.1.1.42). Catalysed by isocitrate dehydrogenase: LG71_18695. Then: Oxalosuccinate <=> 2-Oxoglutarate + CO2 (R00268, EC 1.1.1.42). Catalysed by isocitrate dehydrogenase: LG71_18695. Alternatively: Isocitrate + NADP+ <=> 2-Oxoglutarate + CO2 + NADPH + H+ (R00267, EC 1.1.1.42). Catalysed by isocitrate dehydrogenase: LG71_18695.
Step 4: 2-Oxoglutarate + Enzyme N6-(lipoyl)lysine => [Dihydrolipoyllysine-residue succinyltransferase] S-succinyldihydrolipoyllysine. 2-Oxoglutarate + Thiamin diphosphate <=> 3-Carboxy-1-hydroxypropyl-ThPP + CO2 (R00621, EC 1.2.4.2). Catalysed by 2-oxoglutarate dehydrogenase E1 component: LG71_21265. Then: 3-Carboxy-1-hydroxypropyl-ThPP + Enzyme N6-(lipoyl)lysine <=> [Dihydrolipoyllysine-residue succinyltransferase] S-succinyldihydrolipoyllysine + Thiamin diphosphate (R03316, EC 1.2.4.2). Catalysed by 2-oxoglutarate dehydrogenase E1 component: LG71_21265. Alternatively: 2-Oxoglutarate + Enzyme N6-(lipoyl)lysine <=> [Dihydrolipoyllysine-residue succinyltransferase] S-succinyldihydrolipoyllysine + CO2 (R01700, EC 1.2.4.2). Catalysed by 2-oxoglutarate dehydrogenase E1 component: LG71_21265.
Step 5: [Dihydrolipoyllysine-residue succinyltransferase] S-succinyldihydrolipoyllysine => Succinyl-CoA + Enzyme N6-(dihydrolipoyl)lysine. Succinyl-CoA + Enzyme N6-(dihydrolipoyl)lysine <=> CoA + [Dihydrolipoyllysine-residue succinyltransferase] S-succinyldihydrolipoyllysine (R02570, EC 2.3.1.61). Catalysed by 2-oxoglutarate dehydrogenase E2 component (dihydrolipoamide succinyltransferase): LG71_21260.
Step 6: Enzyme N6-(dihydrolipoyl)lysine <=> Enzyme N6-(lipoyl)lysine. Enzyme N6-(dihydrolipoyl)lysine + NAD+ <=> Enzyme N6-(lipoyl)lysine + NADH + H+ (R07618, EC 1.8.1.4). Catalysed by dihydrolipoyl dehydrogenase: LG71_24490.
Step 7: Succinyl-CoA <=> Succinate. ATP + Succinate + CoA <=> ADP + Orthophosphate + Succinyl-CoA (R00405, EC 6.2.1.5). Catalysed by succinyl-CoA synthetase alpha subunit: LG71_21250; succinyl-CoA synthetase beta subunit: sucC (LG71_21255).
Step 8: Succinate <=> Fumarate. Quinone + Succinate <=> Hydroquinone + Fumarate (R02164, EC 1.3.5.1). Catalysed by succinate dehydrogenase flavoprotein subunit: sdhA (LG71_21275); succinate dehydrogenase iron-sulfur subunit: sdhB (LG71_21270); succinate dehydrogenase cytochrome b subunit: sdhC (LG71_21285); succinate dehydrogenase membrane anchor subunit: sdhD (LG71_21280); succinate dehydrogenase flavoprotein subunit: LG71_06370; succinate dehydrogenase iron-sulfur subunit: LG71_06365; succinate dehydrogenase subunit C: LG71_06360; succinate dehydrogenase subunit D: LG71_06355.
Step 9: Fumarate <=> (S)-Malate. (S)-Malate <=> Fumarate + H2O (R01082, EC 4.2.1.2). Catalysed by fumarate hydratase D: LG71_15425; fumarate hydratase, class I: LG71_15935, LG71_22245; fumarate hydratase, class II: fumC (LG71_15940).
Step 10: (S)-Malate <=> Oxaloacetate. (S)-Malate + NAD+ <=> Oxaloacetate + NADH + H+ (R00342, EC 1.1.1.37). Catalysed by malate dehydrogenase: LG71_01320. Alternatively: (S)-Malate + Quinone <=> Oxaloacetate + Hydroquinone (R00361, EC 1.1.5.4). Catalysed by malate dehydrogenase (quinone): LG71_12215, LG71_12430.

## Tetrahydrofolate biosynthesis, GTP => THF (module M00126, complete in this genome)
Step 1: GTP <=> Formamidopyrimidine nucleoside triphosphate. GTP + H2O <=> Formamidopyrimidine nucleoside triphosphate (R00428, EC 3.5.4.16). Catalysed by GTP cyclohydrolase IA: folE (LG71_12485).
Step 2: Formamidopyrimidine nucleoside triphosphate <=> 2,5-Diaminopyrimidine nucleoside triphosphate. Formamidopyrimidine nucleoside triphosphate + H2O <=> 2,5-Diaminopyrimidine nucleoside triphosphate + Formate (R05046, EC 3.5.4.16). Catalysed by GTP cyclohydrolase IA: folE.
Step 3: 2,5-Diaminopyrimidine nucleoside triphosphate <=> 2,5-Diamino-6-(5'-triphosphoryl-3',4'-trihydroxy-2'-oxopentyl)-amino-4-oxopyrimidine (R05048, EC 3.5.4.16). Catalysed by GTP cyclohydrolase IA: folE.
Step 4: 2,5-Diamino-6-(5'-triphosphoryl-3',4'-trihydroxy-2'-oxopentyl)-amino-4-oxopyrimidine <=> 7,8-Dihydroneopterin 3'-triphosphate. 7,8-Dihydroneopterin 3'-triphosphate + H2O <=> 2,5-Diamino-6-(5'-triphosphoryl-3',4'-trihydroxy-2'-oxopentyl)-amino-4-oxopyrimidine (R04639, EC 3.5.4.16). Catalysed by GTP cyclohydrolase IA: folE.
Step 5: 7,8-Dihydroneopterin 3'-triphosphate <=> Dihydroneopterin phosphate. 7,8-Dihydroneopterin 3'-triphosphate + H2O <=> Dihydroneopterin phosphate + Diphosphate (R04638, EC 3.6.1.67). Catalysed by dihydroneopterin triphosphate diphosphatase: nudB (LG71_14450).
Step 6: Dihydroneopterin phosphate <=> 7,8-Dihydroneopterin. Reaction R04621. No gene is listed for this step.
Step 7: 7,8-Dihydroneopterin <=> 6-(Hydroxymethyl)-7,8-dihydropterin. 7,8-Dihydroneopterin <=> Glycolaldehyde + 6-(Hydroxymethyl)-7,8-dihydropterin (R03504, EC 4.1.2.25). Catalysed by 7,8-dihydroneopterin aldolase/epimerase/oxygenase: folB (LG71_00370).
Step 8: 6-(Hydroxymethyl)-7,8-dihydropterin <=> 6-Hydroxymethyl-7,8-dihydropterin diphosphate. ATP + 6-(Hydroxymethyl)-7,8-dihydropterin <=> AMP + 6-Hydroxymethyl-7,8-dihydropterin diphosphate (R03503, EC 2.7.6.3). Catalysed by 2-amino-4-hydroxy-6-hydroxymethyldihydropteridine diphosphokinase: LG71_24350.
Step 9: From the product of step 7: 6-(Hydroxymethyl)-7,8-dihydropterin <=> Dihydropteroate. 6-(Hydroxymethyl)-7,8-dihydropterin + 4-Aminobenzoate <=> Dihydropteroate + H2O (R03066, EC 2.5.1.15). Catalysed by dihydropteroate synthase: folP (LG71_01095).
Step 10: From the product of step 8: 6-Hydroxymethyl-7,8-dihydropterin diphosphate <=> Dihydropteroate. 6-Hydroxymethyl-7,8-dihydropterin diphosphate + 4-Aminobenzoate <=> Diphosphate + Dihydropteroate (R03067, EC 2.5.1.15). Catalysed by dihydropteroate synthase: folP.
Step 11: Dihydropteroate <=> Dihydrofolate. ATP + Dihydropteroate + L-Glutamate <=> ADP + Orthophosphate + Dihydrofolate (R02237, EC 6.3.2.12, 6.3.2.17). Catalysed by dihydrofolate synthase / folylpolyglutamate synthase: LG71_11675.
Step 12: Dihydrofolate <=> Tetrahydrofolate. Tetrahydrofolate + NAD+ <=> Dihydrofolate + NADH + H+ (R00936, EC 1.5.1.3). Catalysed by dihydrofolate reductase: folA (LG71_24825); dihydromonapterin reductase / dihydrofolate reductase: LG71_15965. Alternatively: Tetrahydrofolate + NADP+ <=> Dihydrofolate + NADPH + H+ (R00939, EC 1.5.1.3). Catalysed by dihydrofolate reductase: folA; dihydromonapterin reductase / dihydrofolate reductase: LG71_15965.

## De novo purine biosynthesis, PRPP + glutamine => IMP (module M00048, complete in this genome)
Step 1: 5-Phospho-alpha-D-ribose 1-diphosphate + L-Glutamine <=> 5-Phosphoribosylamine. 5-Phosphoribosylamine + Diphosphate + L-Glutamate <=> L-Glutamine + 5-Phospho-alpha-D-ribose 1-diphosphate + H2O (R01072, EC 2.4.2.14). Catalysed by amidophosphoribosyltransferase: LG71_11690.
Step 2: 5-Phosphoribosylamine <=> 5'-Phosphoribosylglycinamide. ATP + 5-Phosphoribosylamine + Glycine <=> ADP + Orthophosphate + 5'-Phosphoribosylglycinamide (R04144, EC 6.3.4.13). Catalysed by phosphoribosylamine---glycine ligase: LG71_01535.
Step 3: 5'-Phosphoribosylglycinamide <=> 5'-Phosphoribosyl-N-formylglycinamide. 10-Formyltetrahydrofolate + 5'-Phosphoribosylglycinamide <=> Tetrahydrofolate + 5'-Phosphoribosyl-N-formylglycinamide (R04325, EC 2.1.2.2). Catalysed by phosphoribosylglycinamide formyltransferase 1: purN (LG71_11080). Alternatively: Formate + ATP + 5'-Phosphoribosylglycinamide <=> ADP + Orthophosphate + 5'-Phosphoribosyl-N-formylglycinamide (R06974, EC 6.3.1.21). Catalysed by phosphoribosylglycinamide formyltransferase 2: LG71_14525.
Step 4: 5'-Phosphoribosyl-N-formylglycinamide <=> 2-(Formamido)-N1-(5'-phosphoribosyl)acetamidine. ATP + 5'-Phosphoribosyl-N-formylglycinamide + L-Glutamine + H2O <=> ADP + Orthophosphate + 2-(Formamido)-N1-(5'-phosphoribosyl)acetamidine + L-Glutamate (R04463, EC 6.3.5.3). Catalysed by phosphoribosylformylglycinamidine synthase: LG71_10775.
Step 5: 2-(Formamido)-N1-(5'-phosphoribosyl)acetamidine <=> Aminoimidazole ribotide. ATP + 2-(Formamido)-N1-(5'-phosphoribosyl)acetamidine <=> ADP + Orthophosphate + Aminoimidazole ribotide (R04208, EC 6.3.3.1). Catalysed by phosphoribosylformylglycinamidine cyclo-ligase: LG71_11085.
Step 6: Aminoimidazole ribotide <=> 5-Carboxyamino-1-(5-phospho-D-ribosyl)imidazole. ATP + Aminoimidazole ribotide + HCO3- <=> ADP + Orthophosphate + 5-Carboxyamino-1-(5-phospho-D-ribosyl)imidazole (R07404, EC 6.3.4.18). Catalysed by 5-(carboxyamino)imidazole ribonucleotide synthase: LG71_22605.
Step 7: 5-Carboxyamino-1-(5-phospho-D-ribosyl)imidazole <=> 1-(5-Phospho-D-ribosyl)-5-amino-4-imidazolecarboxylate (R07405, EC 5.4.99.18). Catalysed by 5-(carboxyamino)imidazole ribonucleotide mutase: purE (LG71_22600).
